Reactions with no subsystem in an organism or community that the file does not name (part 1 of 2)
Subsystem of Tepidimicrobiaceae_MAG_11__testmultiplegenomes_RAST_fbamodel_SEED_model (TheMEMOLab/SalmonMicrobialGenomeAtlas_SMGA), a genome-scale metabolic model of an organism or community that the file does not name. It holds 150 reactions and 186 genes.

- L-Lactate + Ubiquinone-8 -> Pyruvate + Ubiquinol-8 in the cytosol_0. lactate oxidation (EC 1.1.2.3), encoded by Tepidimicrobiaceae_MAG_11__testmultiplegenomes.RAST.CDS.249.
- Pyruvate + UTP -> UDP + Phosphoenolpyruvate + H+ in the cytosol_0. UTP pyruvate 2 O phosphotransferase (EC 2.7.1.40), encoded by Tepidimicrobiaceae_MAG_11__testmultiplegenomes.RAST.CDS.1701.
- Pyruvate + CTP -> Phosphoenolpyruvate + H+ + CDP in the cytosol_0. CTP pyruvate 2 O phosphotransferase (EC 2.7.1.40), encoded by Tepidimicrobiaceae_MAG_11__testmultiplegenomes.RAST.CDS.1701.
- Pyruvate + D-Arabinose -> KDO in the cytosol_0. 3 deoxy D manno octulosonate D arabinose lyase pyruvate forming (EC 4.1.2.23), encoded by unknown gene.
- D-glucose-6-phosphate <-> D-fructose-6-phosphate in the cytosol_0. D glucose 6 phosphate aldose ketose isomerase (EC 5.3.1.9), encoded by Tepidimicrobiaceae_MAG_11__testmultiplegenomes.RAST.CDS.737 or Tepidimicrobiaceae_MAG_11__testmultiplegenomes.RAST.CDS.235.
- NAD + Dihydrolipoamide <-> NADH + H+ + Lipoamide in the cytosol_0. Dihydrolipoamide:NAD+ oxidoreductase (EC 1.8.1.4), encoded by Tepidimicrobiaceae_MAG_11__testmultiplegenomes.RAST.CDS.511.
- 24 UDP-glucose + Palmitoyllipoteichoic acid (n=24), linked, unsubstituted <-> 24 UDP + Palmitoyllipoteichoic acid (n=24), linked, glucose substituted in the cytosol_0. palmitoyl-lipoteichoic acid synthesis (n=24), linked, glucose substituted (EC 2.4.1.52), encoded by Tepidimicrobiaceae_MAG_11__testmultiplegenomes.RAST.CDS.714 or Tepidimicrobiaceae_MAG_11__testmultiplegenomes.RAST.CDS.468.
- CoA + Myristoyl-ACP <-> Myristoyl-CoA + ACP in the cytosol_0. Acyl carrier protein acetyltransferase, encoded by Tepidimicrobiaceae_MAG_11__testmultiplegenomes.RAST.CDS.599.
- CoA + H+ + Octodecanoyl-ACP <-> strcoa + ACP in the cytosol_0. stearyl-ACP:[acyl-carrier-protein] transferase (EC 2.3.1.3), encoded by Tepidimicrobiaceae_MAG_11__testmultiplegenomes.RAST.CDS.599.
- ATP + ACP + hexadecenoate -> PPi + AMP + 2 H+ + Hexadecenoyl-ACP in the cytosol_0. acyl-[acyl-carrier-protein] synthetase  (n-C16:1) (EC 6.2.1.20), encoded by Tepidimicrobiaceae_MAG_11__testmultiplegenomes.RAST.CDS.1908 or Tepidimicrobiaceae_MAG_11__testmultiplegenomes.RAST.CDS.597.
- ATP + ddca + ACP -> PPi + AMP + H+ + Dodecanoyl-ACP in the cytosol_0. laurate acyl carrier protein ligase (EC 6.2.1.20), encoded by Tepidimicrobiaceae_MAG_11__testmultiplegenomes.RAST.CDS.597 or Tepidimicrobiaceae_MAG_11__testmultiplegenomes.RAST.CDS.1908.
- Glycerol-3-phosphate + Dodecanoyl-ACP -> ACP + 1-dodecanoyl-sn-glycerol 3-phosphate in the cytosol_0. glycerol-3-phosphate acyltransferase (C12:0) (EC 2.3.1.15), encoded by Tepidimicrobiaceae_MAG_11__testmultiplegenomes.RAST.CDS.1908 or Tepidimicrobiaceae_MAG_11__testmultiplegenomes.RAST.CDS.597.
- ATP + ACP + tetradecenoate -> PPi + AMP + 2 H+ + Tetradecenoyl-ACP in the cytosol_0. acyl-[acyl-carrier-protein] synthetase  (n-C14:1) (EC 6.2.1.20), encoded by Tepidimicrobiaceae_MAG_11__testmultiplegenomes.RAST.CDS.597 or Tepidimicrobiaceae_MAG_11__testmultiplegenomes.RAST.CDS.1908.
- 2 H+ + Glycerol-3-phosphate + Tetradecenoyl-ACP -> ACP + 1-tetradec-7-enoyl-sn-glycerol 3-phosphate in the cytosol_0. glycerol-3-phosphate acyltransferase (C14:1) (EC 2.3.1.15), encoded by Tepidimicrobiaceae_MAG_11__testmultiplegenomes.RAST.CDS.597 or Tepidimicrobiaceae_MAG_11__testmultiplegenomes.RAST.CDS.1908.
- 0.0472019 L-Tryptophan + 0.00280616 TPP + 0.179456 L-Serine + 0.352233 L-Valine + 0.00280616 Ca2+ + 0.00280616 CoA + 0.0250106 core oligosaccharide lipid A + 0.219088 L-Glutamine + 0.0311453 Stearoylcardiolipin (B. subtilis) + 0.127801 L-Methionine + 0.0792636 L-Histidine + 0.154519 L-Phenylalanine + 0.00280616 Menaquinone 8 + 0.00280616 fe3 + 0.00280616 NADP + 0.246697 L-Arginine + 0.00280616 Zn2+ + 0.00280616 2-Demethylmenaquinone 8 + 0.0250106 Peptidoglycan polymer (n subunits) + 40.1102 ATP + 0.00280616 Mn2+ + 0.200831 L-Asparagine + 0.00280616 Spermidine + 0.0761465 L-Cysteine + 0.200831 L-Aspartate + 0.00280616 Heme + 0.00280616 S-Adenosyl-L-methionine + 0.0250106 Bactoprenyl diphosphate + 0.00280616 K+ + 0.211073 L-Threonine + 0.0841036 CTP + 0.0908319 UTP + 0.00280616 Cl- + 0.0209904 dATP + 0.00280616 Pyridoxal phosphate + 0.0311453 phosphatidylethanolamine dioctadecanoyl + 0.011056 dCTP + 0.00280616 Ubiquinone-8 + 0.285438 L-Lysine + 0.00280616 Tetrahydrofolate + 35.5403 H2O + 0.00280616 ACP + Protein biosynthesis + 0.50987 Glycine + 0.00280616 NAD + 0.00280616 Riboflavin + 0.219088 L-Glutamate + 0.120677 L-Tyrosine + DNA replication + 0.00280616 Sulfate + 0.00280616 Mg + 0.00280616 Calomide + 0.0209904 TTP + 0.00280616 Putrescine + 0.011056 dGTP + 0.00280616 GSH + 0.00280616 FAD + 0.00280616 Cu2+ + 0.00280616 5-Methyltetrahydrofolate + RNA transcription + 0.00280616 BIOT + 0.00280616 Fe2+ + 0.00280616 Siroheme + 0.375389 L-Leucine + 0.241799 L-Isoleucine + 0.135407 GTP + 0.184355 L-Proline + 0.00280616 FMN + 0.427934 L-Alanine + 0.00280616 Co2+ + 0.0311453 Phosphatidylglycerol dioctadecanoyl + 0.00280616 10-Formyltetrahydrofolate + 0.00280616 UDP-N-acetylglucosamine -> 0.00280616 apo-ACP + 40 H+ + 0.484611 PPi + 0.00280616 Cobinamide + 0.00280616 Dimethylbenzimidazole + Biomass + 40 ADP + 0.0250106 Peptidoglycan polymer (n-1 subunits) + 39.9972 Phosphate in the cytosol_0. GramNegativeBiomass auto biomass, no gene assigned.
- Undecaprenyl-diphospho-N-acetylmuramoyl--N-acetylglucosamine-L-ala-D-glu-meso-2-6-diaminopimeloyl-D-ala-D-ala + Peptidoglycan polymer (n-1 subunits) <-> Bactoprenyl diphosphate + Peptidoglycan polymer (n subunits) in the cytosol_0. Peptidoglycan subunit synthesis, encoded by Tepidimicrobiaceae_MAG_11__testmultiplegenomes.RAST.CDS.138 or Tepidimicrobiaceae_MAG_11__testmultiplegenomes.RAST.CDS.319 or Tepidimicrobiaceae_MAG_11__testmultiplegenomes.RAST.CDS.673.
- -> DNA replication in the cytosol_0. DNA replication, encoded by Tepidimicrobiaceae_MAG_11__testmultiplegenomes.RAST.CDS.1686 or (Tepidimicrobiaceae_MAG_11__testmultiplegenomes.RAST.CDS.1287 and Tepidimicrobiaceae_MAG_11__testmultiplegenomes.RAST.CDS.1130 and Tepidimicrobiaceae_MAG_11__testmultiplegenomes.RAST.CDS.2017 and Tepidimicrobiaceae_MAG_11__testmultiplegenomes.RAST.CDS.1547 and (Tepidimicrobiaceae_MAG_11__testmultiplegenomes.RAST.CDS.616 or Tepidimicrobiaceae_MAG_11__testmultiplegenomes.RAST.CDS.367) and Tepidimicrobiaceae_MAG_11__testmultiplegenomes.RAST.CDS.1217 and Tepidimicrobiaceae_MAG_11__testmultiplegenomes.RAST.CDS.668 and (Tepidimicrobiaceae_MAG_11__testmultiplegenomes.RAST.CDS.501 or Tepidimicrobiaceae_MAG_11__testmultiplegenomes.RAST.CDS.76) and Tepidimicrobiaceae_MAG_11__testmultiplegenomes.RAST.CDS.1154 and Tepidimicrobiaceae_MAG_11__testmultiplegenomes.RAST.CDS.2018 and Tepidimicrobiaceae_MAG_11__testmultiplegenomes.RAST.CDS.688 and (Tepidimicrobiaceae_MAG_11__testmultiplegenomes.RAST.CDS.1774 or Tepidimicrobiaceae_MAG_11__testmultiplegenomes.RAST.CDS.670 or Tepidimicrobiaceae_MAG_11__testmultiplegenomes.RAST.CDS.1755) and Tepidimicrobiaceae_MAG_11__testmultiplegenomes.RAST.CDS.1548 and (Tepidimicrobiaceae_MAG_11__testmultiplegenomes.RAST.CDS.1274 or Tepidimicrobiaceae_MAG_11__testmultiplegenomes.RAST.CDS.86) and Tepidimicrobiaceae_MAG_11__testmultiplegenomes.RAST.CDS.75 and Tepidimicrobiaceae_MAG_11__testmultiplegenomes.RAST.CDS.929) or Tepidimicrobiaceae_MAG_11__testmultiplegenomes.RAST.CDS.1010.
- H2O + gly-asp-L <-> Glycine + L-Aspartate in the cytosol_0. aminopeptidase (EC 3.4.13.18), encoded by Tepidimicrobiaceae_MAG_11__testmultiplegenomes.RAST.CDS.1541 or Tepidimicrobiaceae_MAG_11__testmultiplegenomes.RAST.CDS.1932 or (Tepidimicrobiaceae_MAG_11__testmultiplegenomes.RAST.CDS.127 or Tepidimicrobiaceae_MAG_11__testmultiplegenomes.RAST.CDS.274 or Tepidimicrobiaceae_MAG_11__testmultiplegenomes.RAST.CDS.126) or Tepidimicrobiaceae_MAG_11__testmultiplegenomes.RAST.CDS.1932.
- H2O + Gly-Phe <-> Glycine + L-Phenylalanine in the cytosol_0. Gly-Phe aminopeptidase (EC 3.4.11.2), encoded by Tepidimicrobiaceae_MAG_11__testmultiplegenomes.RAST.CDS.1541 or Tepidimicrobiaceae_MAG_11__testmultiplegenomes.RAST.CDS.1932 or (Tepidimicrobiaceae_MAG_11__testmultiplegenomes.RAST.CDS.126 or Tepidimicrobiaceae_MAG_11__testmultiplegenomes.RAST.CDS.274 or Tepidimicrobiaceae_MAG_11__testmultiplegenomes.RAST.CDS.127) or Tepidimicrobiaceae_MAG_11__testmultiplegenomes.RAST.CDS.1932.
- H2O + L-alanylglycine <-> Glycine + L-Alanine in the cytosol_0. aminopeptidase (EC 3.4.13.18), encoded by Tepidimicrobiaceae_MAG_11__testmultiplegenomes.RAST.CDS.1541 or Tepidimicrobiaceae_MAG_11__testmultiplegenomes.RAST.CDS.1932 or (Tepidimicrobiaceae_MAG_11__testmultiplegenomes.RAST.CDS.127 or Tepidimicrobiaceae_MAG_11__testmultiplegenomes.RAST.CDS.274 or Tepidimicrobiaceae_MAG_11__testmultiplegenomes.RAST.CDS.126) or Tepidimicrobiaceae_MAG_11__testmultiplegenomes.RAST.CDS.1932.
- H2O + Gly-Tyr <-> Glycine + L-Tyrosine in the cytosol_0. Gly-Try aminopeptidase (EC 3.4.11.2), encoded by Tepidimicrobiaceae_MAG_11__testmultiplegenomes.RAST.CDS.1541 or Tepidimicrobiaceae_MAG_11__testmultiplegenomes.RAST.CDS.1932 or (Tepidimicrobiaceae_MAG_11__testmultiplegenomes.RAST.CDS.126 or Tepidimicrobiaceae_MAG_11__testmultiplegenomes.RAST.CDS.274 or Tepidimicrobiaceae_MAG_11__testmultiplegenomes.RAST.CDS.127) or Tepidimicrobiaceae_MAG_11__testmultiplegenomes.RAST.CDS.1932.
- H2O + Gly-Gln <-> Glycine + L-Glutamine in the cytosol_0. aminopeptidase (EC 3.4.13.18), encoded by Tepidimicrobiaceae_MAG_11__testmultiplegenomes.RAST.CDS.1541 or Tepidimicrobiaceae_MAG_11__testmultiplegenomes.RAST.CDS.1932 or (Tepidimicrobiaceae_MAG_11__testmultiplegenomes.RAST.CDS.127 or Tepidimicrobiaceae_MAG_11__testmultiplegenomes.RAST.CDS.274 or Tepidimicrobiaceae_MAG_11__testmultiplegenomes.RAST.CDS.126) or Tepidimicrobiaceae_MAG_11__testmultiplegenomes.RAST.CDS.1932.
- H2O + Gly-Cys <-> Glycine + L-Cysteine in the cytosol_0. Gly-Cys aminopeptidase (EC 3.4.11.2), encoded by Tepidimicrobiaceae_MAG_11__testmultiplegenomes.RAST.CDS.1541 or Tepidimicrobiaceae_MAG_11__testmultiplegenomes.RAST.CDS.1932 or (Tepidimicrobiaceae_MAG_11__testmultiplegenomes.RAST.CDS.127 or Tepidimicrobiaceae_MAG_11__testmultiplegenomes.RAST.CDS.274 or Tepidimicrobiaceae_MAG_11__testmultiplegenomes.RAST.CDS.126) or Tepidimicrobiaceae_MAG_11__testmultiplegenomes.RAST.CDS.1932.
- H2O + gly-glu-L <-> L-Glutamate + Glycine in the cytosol_0. methionyl aminopeptidase, encoded by Tepidimicrobiaceae_MAG_11__testmultiplegenomes.RAST.CDS.1541 or Tepidimicrobiaceae_MAG_11__testmultiplegenomes.RAST.CDS.1932 or (Tepidimicrobiaceae_MAG_11__testmultiplegenomes.RAST.CDS.127 or Tepidimicrobiaceae_MAG_11__testmultiplegenomes.RAST.CDS.274 or Tepidimicrobiaceae_MAG_11__testmultiplegenomes.RAST.CDS.126) or Tepidimicrobiaceae_MAG_11__testmultiplegenomes.RAST.CDS.1932.
- ATP + L-Glutamate + 10-Formyltetrahydrofolate -> ADP + Phosphate + H+ + 10-Formyl-THF-L-glutamate in the cytosol_0. 10-Formyltetrahydrofolate:L-glutamate ligase (ADP-forming) (EC 6.3.2.12, 6.3.2.17), encoded by Tepidimicrobiaceae_MAG_11__testmultiplegenomes.RAST.CDS.1492 and Tepidimicrobiaceae_MAG_11__testmultiplegenomes.RAST.CDS.1492.
- H2O + ala-L-glu-L <-> L-Glutamate + L-Alanine in the cytosol_0. methionyl aminopeptidase, encoded by Tepidimicrobiaceae_MAG_11__testmultiplegenomes.RAST.CDS.1541 or Tepidimicrobiaceae_MAG_11__testmultiplegenomes.RAST.CDS.1932 or (Tepidimicrobiaceae_MAG_11__testmultiplegenomes.RAST.CDS.127 or Tepidimicrobiaceae_MAG_11__testmultiplegenomes.RAST.CDS.274 or Tepidimicrobiaceae_MAG_11__testmultiplegenomes.RAST.CDS.126) or Tepidimicrobiaceae_MAG_11__testmultiplegenomes.RAST.CDS.1932.
- L-Glutamate + H+ + L-3-Cyanoalanine -> H2O + CO2 + gamma-Glutamyl-3-aminopropiononitrile in the cytosol_0. gamma glutamyltranspeptidase family protein (EC 2.3.2.2), encoded by Tepidimicrobiaceae_MAG_11__testmultiplegenomes.RAST.CDS.1610.
- H2O + ala-L-Thr-L <-> L-Alanine + L-Threonine in the cytosol_0. methionyl aminopeptidase, encoded by Tepidimicrobiaceae_MAG_11__testmultiplegenomes.RAST.CDS.1541 or Tepidimicrobiaceae_MAG_11__testmultiplegenomes.RAST.CDS.1932 or (Tepidimicrobiaceae_MAG_11__testmultiplegenomes.RAST.CDS.127 or Tepidimicrobiaceae_MAG_11__testmultiplegenomes.RAST.CDS.274 or Tepidimicrobiaceae_MAG_11__testmultiplegenomes.RAST.CDS.126) or Tepidimicrobiaceae_MAG_11__testmultiplegenomes.RAST.CDS.1932.
- H2O + Ala-Gln <-> L-Alanine + L-Glutamine in the cytosol_0. aminopeptidase (EC 3.4.13.18), encoded by Tepidimicrobiaceae_MAG_11__testmultiplegenomes.RAST.CDS.1541 or Tepidimicrobiaceae_MAG_11__testmultiplegenomes.RAST.CDS.1932 or (Tepidimicrobiaceae_MAG_11__testmultiplegenomes.RAST.CDS.126 or Tepidimicrobiaceae_MAG_11__testmultiplegenomes.RAST.CDS.127 or Tepidimicrobiaceae_MAG_11__testmultiplegenomes.RAST.CDS.274) or Tepidimicrobiaceae_MAG_11__testmultiplegenomes.RAST.CDS.1932.
- H2O + ala-L-asp-L <-> L-Alanine + L-Aspartate in the cytosol_0. aminopeptidase (EC 3.4.13.18), encoded by Tepidimicrobiaceae_MAG_11__testmultiplegenomes.RAST.CDS.1541 or Tepidimicrobiaceae_MAG_11__testmultiplegenomes.RAST.CDS.1932 or (Tepidimicrobiaceae_MAG_11__testmultiplegenomes.RAST.CDS.126 or Tepidimicrobiaceae_MAG_11__testmultiplegenomes.RAST.CDS.127 or Tepidimicrobiaceae_MAG_11__testmultiplegenomes.RAST.CDS.274) or Tepidimicrobiaceae_MAG_11__testmultiplegenomes.RAST.CDS.1932.
- H2O + Ala-His <-> L-Alanine + L-Histidine in the cytosol_0. aminopeptidase (EC 3.4.13.18), encoded by Tepidimicrobiaceae_MAG_11__testmultiplegenomes.RAST.CDS.1541 or Tepidimicrobiaceae_MAG_11__testmultiplegenomes.RAST.CDS.1932 or (Tepidimicrobiaceae_MAG_11__testmultiplegenomes.RAST.CDS.127 or Tepidimicrobiaceae_MAG_11__testmultiplegenomes.RAST.CDS.274 or Tepidimicrobiaceae_MAG_11__testmultiplegenomes.RAST.CDS.126) or Tepidimicrobiaceae_MAG_11__testmultiplegenomes.RAST.CDS.1932.
- H2O + H+ + met-L-ala-L <-> L-Alanine + L-Methionine in the cytosol_0. methionyl aminopeptidase, encoded by Tepidimicrobiaceae_MAG_11__testmultiplegenomes.RAST.CDS.1541 or Tepidimicrobiaceae_MAG_11__testmultiplegenomes.RAST.CDS.1932 or (Tepidimicrobiaceae_MAG_11__testmultiplegenomes.RAST.CDS.127 or Tepidimicrobiaceae_MAG_11__testmultiplegenomes.RAST.CDS.274 or Tepidimicrobiaceae_MAG_11__testmultiplegenomes.RAST.CDS.126) or Tepidimicrobiaceae_MAG_11__testmultiplegenomes.RAST.CDS.1932.
- H2O + Gly-Met <-> Glycine + L-Methionine in the cytosol_0. aminopeptidase (EC 3.4.13.18), encoded by Tepidimicrobiaceae_MAG_11__testmultiplegenomes.RAST.CDS.1541 or Tepidimicrobiaceae_MAG_11__testmultiplegenomes.RAST.CDS.1932 or (Tepidimicrobiaceae_MAG_11__testmultiplegenomes.RAST.CDS.126 or Tepidimicrobiaceae_MAG_11__testmultiplegenomes.RAST.CDS.127 or Tepidimicrobiaceae_MAG_11__testmultiplegenomes.RAST.CDS.274) or Tepidimicrobiaceae_MAG_11__testmultiplegenomes.RAST.CDS.1932.
- H2O + Gly-Leu <-> Glycine + L-Leucine in the cytosol_0. Gly-Leu aminopeptidase (EC 3.4.11.2), encoded by Tepidimicrobiaceae_MAG_11__testmultiplegenomes.RAST.CDS.1541 or Tepidimicrobiaceae_MAG_11__testmultiplegenomes.RAST.CDS.1932 or (Tepidimicrobiaceae_MAG_11__testmultiplegenomes.RAST.CDS.274 or Tepidimicrobiaceae_MAG_11__testmultiplegenomes.RAST.CDS.127 or Tepidimicrobiaceae_MAG_11__testmultiplegenomes.RAST.CDS.126) or Tepidimicrobiaceae_MAG_11__testmultiplegenomes.RAST.CDS.1932.
- H2O + gly-asn-L <-> Glycine + L-Asparagine in the cytosol_0. methionyl aminopeptidase, encoded by Tepidimicrobiaceae_MAG_11__testmultiplegenomes.RAST.CDS.1541 or Tepidimicrobiaceae_MAG_11__testmultiplegenomes.RAST.CDS.1932 or (Tepidimicrobiaceae_MAG_11__testmultiplegenomes.RAST.CDS.126 or Tepidimicrobiaceae_MAG_11__testmultiplegenomes.RAST.CDS.127 or Tepidimicrobiaceae_MAG_11__testmultiplegenomes.RAST.CDS.274) or Tepidimicrobiaceae_MAG_11__testmultiplegenomes.RAST.CDS.1932.
- H+ + Myristoyl-ACP + 1-tetradecanoyl-sn-glycerol 3-phosphate -> ACP + 1,2-ditetradecanoyl-sn-glycerol 3-phosphate in the cytosol_0. 1-tetradecanoyl-sn-glycerol 3-phosphate O-acyltransferase (n-C14:0) (EC 2.3.1.51), encoded by Tepidimicrobiaceae_MAG_11__testmultiplegenomes.RAST.CDS.1054.
- CTP + 1,2-ditetradecanoyl-sn-glycerol 3-phosphate -> PPi + H+ + CDP-1,2-ditetradecanoylglycerol in the cytosol_0. CDP-diacylglycerol synthetase (n-C14:0) (EC 2.7.7.41), encoded by Tepidimicrobiaceae_MAG_11__testmultiplegenomes.RAST.CDS.2.
- Glycerol-3-phosphate + CDP-1,2-ditetradecanoylglycerol <-> CMP + Phosphatidylglycerophosphate ditetradecanoyl in the cytosol_0. Phosphatidylglycerol synthase (n-C14:0) (EC 2.7.8.5), encoded by Tepidimicrobiaceae_MAG_11__testmultiplegenomes.RAST.CDS.1172 or Tepidimicrobiaceae_MAG_11__testmultiplegenomes.RAST.CDS.609.
- ATP + 1,2-Diacyl-sn-glycerol ditetradec-7-enoyl -> ADP + 1,2-ditetradec-7-enoyl-sn-glycerol 3-phosphate in the cytosol_0. diacylglycerol kinase (n-C14:1) (EC 2.7.1.107), encoded by Tepidimicrobiaceae_MAG_11__testmultiplegenomes.RAST.CDS.1000.
- CTP + 1,2-ditetradec-7-enoyl-sn-glycerol 3-phosphate -> PPi + H+ + CDP-1,2-ditetradec-7-enoylglycerol in the cytosol_0. CDP-diacylglycerol synthetase (n-C14:1) (EC 2.7.7.41), encoded by Tepidimicrobiaceae_MAG_11__testmultiplegenomes.RAST.CDS.2.
- Glycerol-3-phosphate + CDP-1,2-ditetradec-7-enoylglycerol <-> CMP + Phosphatidylglycerophosphate ditetradec-7-enoyl in the cytosol_0. Phosphatidylglycerol synthase (n-C14:1) (EC 2.7.8.5), encoded by Tepidimicrobiaceae_MAG_11__testmultiplegenomes.RAST.CDS.1172 or Tepidimicrobiaceae_MAG_11__testmultiplegenomes.RAST.CDS.609.
- ATP + 1,2-Dianteisoheptadecanoyl-sn-glycerol <-> ADP + 1,2-dianteisoheptadecanoyl-sn-glycerol 3-phosphate in the cytosol_0. anteisoheptadecanoyl-Diacylglycerol kinase (EC 2.7.1.107), encoded by Tepidimicrobiaceae_MAG_11__testmultiplegenomes.RAST.CDS.1000.
- CTP + 1,2-dianteisoheptadecanoyl-sn-glycerol 3-phosphate -> PPi + H+ + CDP-1,2-dianteisoheptadecanoylglycerol in the cytosol_0. anteisoheptadecanoyl-phosphatidate cytidylyltransferase (EC 2.7.7.41), encoded by Tepidimicrobiaceae_MAG_11__testmultiplegenomes.RAST.CDS.2.
- Glycerol-3-phosphate + CDP-1,2-dianteisoheptadecanoylglycerol <-> CMP + Dianteisoheptadecanoylphosphatidylglycerophosphate in the cytosol_0. anteisoheptadecanoyl-CDPdiacylglycerol:sn-glycerol-3-phosphate 3-phosphatidyltransferase (EC 2.7.8.5), encoded by Tepidimicrobiaceae_MAG_11__testmultiplegenomes.RAST.CDS.609 or Tepidimicrobiaceae_MAG_11__testmultiplegenomes.RAST.CDS.1172.
- H2O + ATP + Selenomethionine -> Phosphate + PPi + H+ + Se-Adenosylselenomethionine in the cytosol_0. ATP L selenomethione S adenosyltransferase (EC 2.5.1.6), encoded by Tepidimicrobiaceae_MAG_11__testmultiplegenomes.RAST.CDS.1582.
- 24 UDP-N-acetylglucosamine + Palmitoyllipoteichoic acid (n=24), linked, unsubstituted <-> 24 UDP + Palmitoyllipoteichoic acid (n=24), linked, N-acetyl-D-glucosamine in the cytosol_0. palmitoyl-lipoteichoic acid synthesis (n=24), linked, N-acetylglucosamine substituted (EC 2.7.8.-), encoded by Tepidimicrobiaceae_MAG_11__testmultiplegenomes.RAST.CDS.723 or Tepidimicrobiaceae_MAG_11__testmultiplegenomes.RAST.CDS.1194.
- H2O + gly-pro-L -> Glycine + L-Proline in the cytosol_0. methionyl aminopeptidase, encoded by Tepidimicrobiaceae_MAG_11__testmultiplegenomes.RAST.CDS.1541 or Tepidimicrobiaceae_MAG_11__testmultiplegenomes.RAST.CDS.1932 or (Tepidimicrobiaceae_MAG_11__testmultiplegenomes.RAST.CDS.127 or Tepidimicrobiaceae_MAG_11__testmultiplegenomes.RAST.CDS.274 or Tepidimicrobiaceae_MAG_11__testmultiplegenomes.RAST.CDS.126) or Tepidimicrobiaceae_MAG_11__testmultiplegenomes.RAST.CDS.1932.
- NADPH + H+ + 3-Oxooctodecanoyl-ACP <-> NADP + 3-Hydroxyoctodecanoyl-ACP in the cytosol_0. 3-Hydroxyoctodecanoyl-ACP:NADP+ oxidoreductase (EC 1.1.1.0), encoded by Tepidimicrobiaceae_MAG_11__testmultiplegenomes.RAST.CDS.598.
- ATP + 1,2-Diisopentadecanoyl-sn-glycerol <-> ADP + 1,2-diisopentadecanoyl-sn-glycerol 3-phosphate in the cytosol_0. isopentadecanoyl-Diacylglycerol kinase (EC 2.7.1.107), encoded by Tepidimicrobiaceae_MAG_11__testmultiplegenomes.RAST.CDS.1000.
- CTP + 1,2-diisopentadecanoyl-sn-glycerol 3-phosphate -> PPi + H+ + CDP-1,2-diisopentadecanoylglycerol in the cytosol_0. isopentadecanoyl-phosphatidate cytidylyltransferase (EC 2.7.7.41), encoded by Tepidimicrobiaceae_MAG_11__testmultiplegenomes.RAST.CDS.2.
- Glycerol-3-phosphate + CDP-1,2-diisopentadecanoylglycerol <-> CMP + Diisopentadecanoylphosphatidylglycerophosphate in the cytosol_0. isopentadecanoyl-CDPdiacylglycerol:sn-glycerol-3-phosphate 3-phosphatidyltransferase (EC 2.7.8.5), encoded by Tepidimicrobiaceae_MAG_11__testmultiplegenomes.RAST.CDS.609 or Tepidimicrobiaceae_MAG_11__testmultiplegenomes.RAST.CDS.1172.
- 24 UDP-N-acetylglucosamine + Anteisopentadecanoyllipoteichoic acid (n=24), linked, unsubstituted <-> 24 UDP + Anteisopentadecanoyllipoteichoic acid (n=24), linked, N-acetyl-D-glucosamine in the cytosol_0. anteisopentadecanoyl-lipoteichoic acid synthesis (n=24), linked, N-acetylglucosamine substituted (EC 2.7.8.-), encoded by Tepidimicrobiaceae_MAG_11__testmultiplegenomes.RAST.CDS.723 or Tepidimicrobiaceae_MAG_11__testmultiplegenomes.RAST.CDS.1194.
- ATP + 1,2-Diacyl-sn-glycerol dioctadec-11-enoyl <-> ADP + 1,2-dioctadec-11-enoyl-sn-glycerol 3-phosphate in the cytosol_0. diacylglycerol kinase (n-C18:1) (EC 2.7.1.107), encoded by Tepidimicrobiaceae_MAG_11__testmultiplegenomes.RAST.CDS.1000.
- CTP + 1,2-dioctadec-11-enoyl-sn-glycerol 3-phosphate -> PPi + H+ + CDP-1,2-dioctadec-11-enoylglycerol in the cytosol_0. CDP-diacylglycerol synthetase (n-C18:1) (EC 2.7.7.41), encoded by Tepidimicrobiaceae_MAG_11__testmultiplegenomes.RAST.CDS.2.
- Glycerol-3-phosphate + CDP-1,2-dioctadec-11-enoylglycerol <-> CMP + Phosphatidylglycerophosphate dioctadec-11-enoyl in the cytosol_0. Phosphatidylglycerol synthase (n-C18:1) (EC 2.7.8.5), encoded by Tepidimicrobiaceae_MAG_11__testmultiplegenomes.RAST.CDS.1172 or Tepidimicrobiaceae_MAG_11__testmultiplegenomes.RAST.CDS.609.
- ATP + 1,2-Diacyl-sn-glycerol dihexadecanoyl -> ADP + 1,2-dihexadecanoyl-sn-glycerol 3-phosphate in the cytosol_0. diacylglycerol kinase (n-C16:0) (EC 2.7.1.107), encoded by Tepidimicrobiaceae_MAG_11__testmultiplegenomes.RAST.CDS.1000.
- CTP + 1,2-dihexadecanoyl-sn-glycerol 3-phosphate -> PPi + H+ + CDP-1,2-dihexadecanoylglycerol in the cytosol_0. CDP-diacylglycerol synthetase (n-C16:0) (EC 2.7.7.41), encoded by Tepidimicrobiaceae_MAG_11__testmultiplegenomes.RAST.CDS.2.
- Glycerol-3-phosphate + CDP-1,2-dihexadecanoylglycerol <-> CMP + Phosphatidylglycerophosphate dihexadecanoyl in the cytosol_0. Phosphatidylglycerol synthase (n-C16:0) (EC 2.7.8.5), encoded by Tepidimicrobiaceae_MAG_11__testmultiplegenomes.RAST.CDS.609 or Tepidimicrobiaceae_MAG_11__testmultiplegenomes.RAST.CDS.1172.
- ATP + NH3 + Undecaprenyl-diphospho-N-acetylmuramoyl-(N-acetylglucosamine)-L-alanyl-D-glutamyl-L-lysyl-D-alanyl-D-alanine -> ADP + Phosphate + H+ + Undecaprenyl-diphospho-N-acetylmuramoyl-(N-acetylglucosamine)-L-alanyl-D-glutaminyl-L-lysyl-D-alanyl-D-alanine in the cytosol_0. Undecaprenyl-diphospho-N-acetylmuramoyl-(N-acetylglucosamine)- (EC 6.3.1.2), encoded by Tepidimicrobiaceae_MAG_11__testmultiplegenomes.RAST.CDS.904.
- H+ + dATP + GMP <-> GDP + dADP in the cytosol_0. guanylate kinase (GMP:dATP), encoded by Tepidimicrobiaceae_MAG_11__testmultiplegenomes.RAST.CDS.205.
- -> RNA transcription in the cytosol_0. RNA transcription, encoded by (Tepidimicrobiaceae_MAG_11__testmultiplegenomes.RAST.CDS.861 or Tepidimicrobiaceae_MAG_11__testmultiplegenomes.RAST.CDS.860) and Tepidimicrobiaceae_MAG_11__testmultiplegenomes.RAST.CDS.1947 and (Tepidimicrobiaceae_MAG_11__testmultiplegenomes.RAST.CDS.1011 or Tepidimicrobiaceae_MAG_11__testmultiplegenomes.RAST.CDS.1382) and (Tepidimicrobiaceae_MAG_11__testmultiplegenomes.RAST.CDS.861 or Tepidimicrobiaceae_MAG_11__testmultiplegenomes.RAST.CDS.860) and Tepidimicrobiaceae_MAG_11__testmultiplegenomes.RAST.CDS.1688 and Tepidimicrobiaceae_MAG_11__testmultiplegenomes.RAST.CDS.1907 and (Tepidimicrobiaceae_MAG_11__testmultiplegenomes.RAST.CDS.1355 or Tepidimicrobiaceae_MAG_11__testmultiplegenomes.RAST.CDS.1379).
- H2O + two linked disacharide pentapeptide and tetrapeptide murein units (uncrosslinked, middle of chain) <-> D-Alanine + two linked disacharide tetrapeptide murein units (uncrosslinked, middle of chain) in the cytosol_0. murein D,D-carboxypeptidase (murein5p4p) (periplasm) (EC 3.4.16.4), encoded by Tepidimicrobiaceae_MAG_11__testmultiplegenomes.RAST.CDS.499 or Tepidimicrobiaceae_MAG_11__testmultiplegenomes.RAST.CDS.1249 or Tepidimicrobiaceae_MAG_11__testmultiplegenomes.RAST.CDS.764 or Tepidimicrobiaceae_MAG_11__testmultiplegenomes.RAST.CDS.1391 or Tepidimicrobiaceae_MAG_11__testmultiplegenomes.RAST.CDS.282.
- H2O + UDP-N-acetylmuramoyl-L-alanyl-D-gamma-glutamyl-meso-2,6-diaminopimelate-D-alanine <-> D-Alanine + UDP-N-acetylmuramoyl-L-alanyl-D-gamma-glutamyl-meso-2-6-diaminopimelate in the cytosol_0. UDP-N-acetylmuramoyl-L-alanyl-D-gamma-glutamyl-meso-2,6-diaminopimelate-D-alanine L,D-carboxypeptidase, encoded by Tepidimicrobiaceae_MAG_11__testmultiplegenomes.RAST.CDS.1077.
- H2O + two disacharide linked murein units, pentapeptide crosslinked tetrapeptide (A2pm->D-ala) (middle of chain) <-> D-Alanine + two disacharide linked murein units, tetrapeptide corsslinked tetrapeptide (A2pm->D-ala) (middle of chain) in the cytosol_0. murein D,D-carboxypeptidase (murein5px4p) (periplasm) (EC 3.4.16.4), encoded by Tepidimicrobiaceae_MAG_11__testmultiplegenomes.RAST.CDS.499 or Tepidimicrobiaceae_MAG_11__testmultiplegenomes.RAST.CDS.1249 or Tepidimicrobiaceae_MAG_11__testmultiplegenomes.RAST.CDS.764 or Tepidimicrobiaceae_MAG_11__testmultiplegenomes.RAST.CDS.1391 or Tepidimicrobiaceae_MAG_11__testmultiplegenomes.RAST.CDS.282.
- Acetyl-CoA + Maltose -> CoA + Acetyl-maltose in the cytosol_0. Acetyl-CoA:maltose O-acetyltransferase (EC 2.3.1.79), encoded by Tepidimicrobiaceae_MAG_11__testmultiplegenomes.RAST.CDS.1792.
- H2O + Ala-Leu -> L-Alanine + L-Leucine in the cytosol_0. aminopeptidase (EC 3.4.13.18), encoded by Tepidimicrobiaceae_MAG_11__testmultiplegenomes.RAST.CDS.1541 or Tepidimicrobiaceae_MAG_11__testmultiplegenomes.RAST.CDS.1932 or (Tepidimicrobiaceae_MAG_11__testmultiplegenomes.RAST.CDS.274 or Tepidimicrobiaceae_MAG_11__testmultiplegenomes.RAST.CDS.127 or Tepidimicrobiaceae_MAG_11__testmultiplegenomes.RAST.CDS.126) or Tepidimicrobiaceae_MAG_11__testmultiplegenomes.RAST.CDS.1932.
- 24 UDP-glucose + Myristoyllipoteichoic acid (n=24), linked, unsubstituted <-> 24 UDP + Myristoyllipoteichoic acid (n=24), linked, glucose substituted in the cytosol_0. myristoyl-lipoteichoic acid synthesis (n=24), linked, glucose substituted (EC 2.4.1.52), encoded by Tepidimicrobiaceae_MAG_11__testmultiplegenomes.RAST.CDS.714 or Tepidimicrobiaceae_MAG_11__testmultiplegenomes.RAST.CDS.468.
- -> Protein biosynthesis in the cytosol_0. Protein biosynthesis, encoded by (Tepidimicrobiaceae_MAG_11__testmultiplegenomes.RAST.CDS.1342 and (Tepidimicrobiaceae_MAG_11__testmultiplegenomes.RAST.CDS.1684 or Tepidimicrobiaceae_MAG_11__testmultiplegenomes.RAST.CDS.926) and Tepidimicrobiaceae_MAG_11__testmultiplegenomes.RAST.CDS.1188 and Tepidimicrobiaceae_MAG_11__testmultiplegenomes.RAST.CDS.1910 and Tepidimicrobiaceae_MAG_11__testmultiplegenomes.RAST.CDS.1123 and Tepidimicrobiaceae_MAG_11__testmultiplegenomes.RAST.CDS.890 and (Tepidimicrobiaceae_MAG_11__testmultiplegenomes.RAST.CDS.993 or Tepidimicrobiaceae_MAG_11__testmultiplegenomes.RAST.CDS.1354) and Tepidimicrobiaceae_MAG_11__testmultiplegenomes.RAST.CDS.372 and Tepidimicrobiaceae_MAG_11__testmultiplegenomes.RAST.CDS.373 and Tepidimicrobiaceae_MAG_11__testmultiplegenomes.RAST.CDS.1775 and Tepidimicrobiaceae_MAG_11__testmultiplegenomes.RAST.CDS.1285 and Tepidimicrobiaceae_MAG_11__testmultiplegenomes.RAST.CDS.853 and Tepidimicrobiaceae_MAG_11__testmultiplegenomes.RAST.CDS.864 and Tepidimicrobiaceae_MAG_11__testmultiplegenomes.RAST.CDS.1511 and Tepidimicrobiaceae_MAG_11__testmultiplegenomes.RAST.CDS.1270 and (Tepidimicrobiaceae_MAG_11__testmultiplegenomes.RAST.CDS.739 or Tepidimicrobiaceae_MAG_11__testmultiplegenomes.RAST.CDS.2035) and Tepidimicrobiaceae_MAG_11__testmultiplegenomes.RAST.CDS.1351 and (Tepidimicrobiaceae_MAG_11__testmultiplegenomes.RAST.CDS.2063 or Tepidimicrobiaceae_MAG_11__testmultiplegenomes.RAST.CDS.961) and Tepidimicrobiaceae_MAG_11__testmultiplegenomes.RAST.CDS.476 and Tepidimicrobiaceae_MAG_11__testmultiplegenomes.RAST.CDS.1946 and Tepidimicrobiaceae_MAG_11__testmultiplegenomes.RAST.CDS.1820 and Tepidimicrobiaceae_MAG_11__testmultiplegenomes.RAST.CDS.475 and Tepidimicrobiaceae_MAG_11__testmultiplegenomes.RAST.CDS.1579 and Tepidimicrobiaceae_MAG_11__testmultiplegenomes.RAST.CDS.176 and Tepidimicrobiaceae_MAG_11__testmultiplegenomes.RAST.CDS.1378 and Tepidimicrobiaceae_MAG_11__testmultiplegenomes.RAST.CDS.888 and Tepidimicrobiaceae_MAG_11__testmultiplegenomes.RAST.CDS.1573 and Tepidimicrobiaceae_MAG_11__testmultiplegenomes.RAST.CDS.1773 and Tepidimicrobiaceae_MAG_11__testmultiplegenomes.RAST.CDS.1575 and Tepidimicrobiaceae_MAG_11__testmultiplegenomes.RAST.CDS.1580 and Tepidimicrobiaceae_MAG_11__testmultiplegenomes.RAST.CDS.1339 and Tepidimicrobiaceae_MAG_11__testmultiplegenomes.RAST.CDS.1095 and Tepidimicrobiaceae_MAG_11__testmultiplegenomes.RAST.CDS.1340 and Tepidimicrobiaceae_MAG_11__testmultiplegenomes.RAST.CDS.221 and Tepidimicrobiaceae_MAG_11__testmultiplegenomes.RAST.CDS.1572 and Tepidimicrobiaceae_MAG_11__testmultiplegenomes.RAST.CDS.1491 and Tepidimicrobiaceae_MAG_11__testmultiplegenomes.RAST.CDS.1353 and Tepidimicrobiaceae_MAG_11__testmultiplegenomes.RAST.CDS.371 and Tepidimicrobiaceae_MAG_11__testmultiplegenomes.RAST.CDS.1006 and Tepidimicrobiaceae_MAG_11__testmultiplegenomes.RAST.CDS.1005 and Tepidimicrobiaceae_MAG_11__testmultiplegenomes.RAST.CDS.1352 and (Tepidimicrobiaceae_MAG_11__testmultiplegenomes.RAST.CDS.1534 or Tepidimicrobiaceae_MAG_11__testmultiplegenomes.RAST.CDS.342) and Tepidimicrobiaceae_MAG_11__testmultiplegenomes.RAST.CDS.1338 and Tepidimicrobiaceae_MAG_11__testmultiplegenomes.RAST.CDS.1266 and Tepidimicrobiaceae_MAG_11__testmultiplegenomes.RAST.CDS.1134 and Tepidimicrobiaceae_MAG_11__testmultiplegenomes.RAST.CDS.1136 and Tepidimicrobiaceae_MAG_11__testmultiplegenomes.RAST.CDS.1345 and Tepidimicrobiaceae_MAG_11__testmultiplegenomes.RAST.CDS.1574 and Tepidimicrobiaceae_MAG_11__testmultiplegenomes.RAST.CDS.1429 and Tepidimicrobiaceae_MAG_11__testmultiplegenomes.RAST.CDS.700 and Tepidimicrobiaceae_MAG_11__testmultiplegenomes.RAST.CDS.863 and Tepidimicrobiaceae_MAG_11__testmultiplegenomes.RAST.CDS.1239 and Tepidimicrobiaceae_MAG_11__testmultiplegenomes.RAST.CDS.956 and Tepidimicrobiaceae_MAG_11__testmultiplegenomes.RAST.CDS.1344 and Tepidimicrobiaceae_MAG_11__testmultiplegenomes.RAST.CDS.889 and Tepidimicrobiaceae_MAG_11__testmultiplegenomes.RAST.CDS.1576 and Tepidimicrobiaceae_MAG_11__testmultiplegenomes.RAST.CDS.1241 and Tepidimicrobiaceae_MAG_11__testmultiplegenomes.RAST.CDS.1979 and Tepidimicrobiaceae_MAG_11__testmultiplegenomes.RAST.CDS.1578 and Tepidimicrobiaceae_MAG_11__testmultiplegenomes.RAST.CDS.1922 and (Tepidimicrobiaceae_MAG_11__testmultiplegenomes.RAST.CDS.1819 or Tepidimicrobiaceae_MAG_11__testmultiplegenomes.RAST.CDS.478) and Tepidimicrobiaceae_MAG_11__testmultiplegenomes.RAST.CDS.1537 and Tepidimicrobiaceae_MAG_11__testmultiplegenomes.RAST.CDS.50 and Tepidimicrobiaceae_MAG_11__testmultiplegenomes.RAST.CDS.1577 and Tepidimicrobiaceae_MAG_11__testmultiplegenomes.RAST.CDS.1343 and Tepidimicrobiaceae_MAG_11__testmultiplegenomes.RAST.CDS.858 and Tepidimicrobiaceae_MAG_11__testmultiplegenomes.RAST.CDS.1928 and Tepidimicrobiaceae_MAG_11__testmultiplegenomes.RAST.CDS.1346 and Tepidimicrobiaceae_MAG_11__testmultiplegenomes.RAST.CDS.857 and Tepidimicrobiaceae_MAG_11__testmultiplegenomes.RAST.CDS.1538 and Tepidimicrobiaceae_MAG_11__testmultiplegenomes.RAST.CDS.2034 and Tepidimicrobiaceae_MAG_11__testmultiplegenomes.RAST.CDS.1341) or Tepidimicrobiaceae_MAG_11__testmultiplegenomes.RAST.CDS.788 or Tepidimicrobiaceae_MAG_11__testmultiplegenomes.RAST.CDS.1768 or Tepidimicrobiaceae_MAG_11__testmultiplegenomes.RAST.CDS.856 or Tepidimicrobiaceae_MAG_11__testmultiplegenomes.RAST.CDS.859.